Ubiquinone and other terpenoid-quinone biosynthesis in Komagataella pastoris
Subsystem of Pichia pastoris (Schwebus/DTU_Biobuilders_2021), a genome-scale metabolic model of Komagataella pastoris. It holds 9 reactions and 8 genes.

reaction | equation | compartment | EC | gene rule | PMID
Coq2 | all-trans-Hexaprenyl diphosphate_C30H52O7P2 + 4-Hydroxybenzoate_C7H6O3 → Diphosphate_P2H4O7 + 3-Hexaprenyl-4-hydroxybenzoate_C37H54O3 | mitochondrion | - | PAS_chr3_0291 | -
Enzyme not yet characterized | Oxygen_O2 + 3-Hexaprenyl-4-hydroxybenzoate_C37H54O3 → 3-Hexaprenyl-4,5-dihydroxybenzoate_C37H54O4 | mitochondrion | - | - | -
Coq3 | S-Adenosyl-L-methionine_C15H22N6O5S + 3-Hexaprenyl-4,5-dihydroxybenzoate_C37H54O4 → H+_H + S-Adenosyl-L-homocysteine_C14H20N6O5S + 3-Hexaprenyl-4-hydroxy-5-methoxybenzoate_C38H56O4 | mitochondrion | - | PAS_chr3_0169 | -
3-Hexaprenyl-4-hydroxy-5-methoxybenzoate | 3-Hexaprenyl-4-hydroxy-5-methoxybenzoate_C38H56O4 → CO2_CO2 + 2-Hexaprenyl-6-methoxyphenol_C37H56O2 | mitochondrion | - | - | -
Coq5 | Oxygen_O2 + 2-Hexaprenyl-6-methoxyphenol_C37H56O2 → H2O_H2O + 2-Hexaprenyl-6-methoxy-1,4-benzoquinone_C37H54O3 | mitochondrion | - | - | -
ubiquinone/menaquinone biosynthesis methyltransferase | S-Adenosyl-L-methionine_C15H22N6O5S + 2-Hexaprenyl-6-methoxy-1,4-benzoquinone_C37H54O3 → S-Adenosyl-L-homocysteine_C14H20N6O5S + 2-Hexaprenyl-3-methyl-6-methoxy-1,4-benzoquinone_C38H56O3 | mitochondrion | - | PAS_chr2-1_0615 or PAS_chr2-1_0763 or PAS_chr1-1_0169 | -
Coq7 | H+_H + Oxygen_O2 + NADPH_C21H30N7O17P3 + 2-Hexaprenyl-3-methyl-6-methoxy-1,4-benzoquinone_C38H56O3 → H2O_H2O + NADP+_C21H29N7O17P3 + 2-Hexaprenyl-3-methyl-5-hydroxy-6-methoxy-1,4-benzoquinone_C38H56O4 | mitochondrion | - | PAS_chr1-1_0169 or PAS_chr2-2_0303 | -
S-adenosyl-L-methionine:2-hexaprenyl-3-methyl-5-hydroxy-6-methoxy- | S-Adenosyl-L-methionine_C15H22N6O5S + 2-Hexaprenyl-3-methyl-5-hydroxy-6-methoxy-1,4-benzoquinone_C38H56O4 → Ubiquinone_C14H18O4(C5H8)n + S-Adenosyl-L-homocysteine_C14H20N6O5S | mitochondrion | - | PAS_chr3_0169 | -
chorismate pyruvate-lyase (4-hydroxybenzoate-forming) | Chorismate_C10H10O6 → Pyruvate_C3H4O3 + 4-Hydroxybenzoate_C7H6O3 | cytosol | - | PAS_chr2-2_0075 or PAS_chr3_0962 | -